Tyrosine metabolism in Yarrowia lipolytica
Subsystem of v4.1.2 (Halion1/dFBA-Y.lipo), a genome-scale metabolic model of Yarrowia lipolytica. It holds 33 reactions and 18 genes.

- acetaldehyde + H+ + NADH -> ethanol + NAD in the mitochondrion. mitochondrial alcohol dehydrogenase (EC 1.1.1.1), encoded by YALI0A15147g or YALI0A16379g or YALI0D25630g or YALI0E07766g or YALI0E17787g. PMID 12499363. Reaction included due to orthology with S. cerevisiae gene, added by getModelFromHomology
- 2-methylbutanal + H+ + NADH -> 2-methylbutanol + NAD in the cytoplasm. aldehyde dehydrogenase (2-methylbutanol, NAD) (EC 1.1.1.-, 1.1.1.1, 1.1.1.284), encoded by YALI0A15147g or YALI0A16379g or YALI0D25630g or YALI0E07766g or YALI0E17787g or YALI0F09603g. PMID 12702265. Reaction included due to orthology with S. cerevisiae gene, added by getModelFromHomology
- 2-methylbutanal + H+ + NADH -> 2-methylbutanol + NAD in the mitochondrion. aldehyde dehydrogenase (2-methylbutanol, NAD) (EC 1.1.1.1), encoded by YALI0A15147g or YALI0A16379g or YALI0D25630g or YALI0E07766g or YALI0E17787g. PMID 12499363. Reaction included due to orthology with S. cerevisiae gene, added by getModelFromHomology
- H+ + NADH + phenylacetaldehyde -> 2-phenylethanol + NAD in the cytoplasm. aldehyde dehydrogenase (2-phenylethanol, NAD) (EC 1.1.1.-, 1.1.1.1, 1.1.1.284), encoded by YALI0A15147g or YALI0A16379g or YALI0D25630g or YALI0E07766g or YALI0E17787g or YALI0F09603g. PMID 12702265. Reaction included due to orthology with S. cerevisiae gene, added by getModelFromHomology
- H+ + NADH + phenylacetaldehyde -> 2-phenylethanol + NAD in the mitochondrion. aldehyde dehydrogenase (2-phenylethanol, NAD) (EC 1.1.1.1), encoded by YALI0A15147g or YALI0A16379g or YALI0D25630g or YALI0E07766g or YALI0E17787g. PMID 12499363. Reaction included due to orthology with S. cerevisiae gene, added by getModelFromHomology
- H2O + NAD + 3-aminopropanal -> beta-alanine + 2 H+ + NADH in the cytoplasm. aldehyde dehydrogenase (3-aminopropanal, NAD) (EC 1.2.1.3), encoded by YALI0C03025g or YALI0D07942g or YALI0E00264g or YALI0F04444g. PMID 12586697. Reaction included due to bidirectional BLAST with S. cerevisiae gene, added by getModelFromHomology
- 3-methylbutanal + H+ + NADH -> isoamylol + NAD in the cytoplasm. aldehyde dehydrogenase (isoamyl alcohol, NAD) (EC 1.1.1.-, 1.1.1.1, 1.1.1.284), encoded by YALI0A15147g or YALI0A16379g or YALI0D25630g or YALI0E07766g or YALI0E17787g or YALI0F09603g. PMID 12702265. Reaction included due to orthology with S. cerevisiae gene, added by getModelFromHomology
- 3-methylbutanal + H+ + NADH -> isoamylol + NAD in the mitochondrion. aldehyde dehydrogenase (isoamyl alcohol, NAD) (EC 1.1.1.1), encoded by YALI0A15147g or YALI0A16379g or YALI0D25630g or YALI0E07766g or YALI0E17787g. PMID 12499363. Reaction included due to orthology with S. cerevisiae gene, added by getModelFromHomology
- H+ + isobutyraldehyde + NADH -> isobutanol + NAD in the cytoplasm. aldehyde dehydrogenase (isobutyl alcohol, NAD) (EC 1.1.1.-, 1.1.1.1, 1.1.1.284), encoded by YALI0A15147g or YALI0A16379g or YALI0D25630g or YALI0E07766g or YALI0E17787g or YALI0F09603g. PMID 12702265. Reaction included due to orthology with S. cerevisiae gene, added by getModelFromHomology
- H+ + isobutyraldehyde + NADH -> isobutanol + NAD in the mitochondrion. aldehyde dehydrogenase (isobutyl alcohol, NAD) (EC 1.1.1.1), encoded by YALI0A15147g or YALI0A16379g or YALI0D25630g or YALI0E07766g or YALI0E17787g. PMID 12499363. Reaction included due to orthology with S. cerevisiae gene, added by getModelFromHomology
- H2O + NAD + phenylacetaldehyde -> 2 H+ + NADH + phenylacetic acid in the cytoplasm. aldehyde dehydrogenase (phenylacetaldehyde, NAD) (EC 1.2.1.3), encoded by YALI0C03025g or YALI0D07942g or YALI0E00264g or YALI0F04444g. PMID 8801420. Reaction included due to bidirectional BLAST with S. cerevisiae gene, added by getModelFromHomology
- H+ + indol-3-ylacetaldehyde + NADH -> NAD + tryptophol in the cytoplasm. aldehyde dehydrogenase (tryptophol, NAD) (EC 1.1.1.-, 1.1.1.1, 1.1.1.284), encoded by YALI0A15147g or YALI0A16379g or YALI0D25630g or YALI0E07766g or YALI0E17787g or YALI0F09603g. PMID 12702265. Reaction included due to orthology with S. cerevisiae gene, added by getModelFromHomology
- H+ + indol-3-ylacetaldehyde + NADH -> NAD + tryptophol in the mitochondrion. aldehyde dehydrogenase (tryptophol, NAD) (EC 1.1.1.1), encoded by YALI0A15147g or YALI0A16379g or YALI0D25630g or YALI0E07766g or YALI0E17787g. PMID 12499363. Reaction included due to orthology with S. cerevisiae gene, added by getModelFromHomology
- formaldehyde + glutathione + NAD -> H+ + NADH + S-formylglutathione in the cytoplasm. formaldehyde dehydrogenase (EC 1.1.1.-, 1.1.1.1, 1.1.1.284), encoded by YALI0F09603g. Reaction included due to orthology and bidirectional BLAST with S. cerevisiae gene, added by getModelFromHomology
- H2O + NADP(+) + succinic semialdehyde -> 2 H+ + NADPH + succinate in the cytoplasm. succinate-semialdehyde dehydrogenase (NADP) (EC 1.2.1.16), encoded by YALI0F26191g. PMID 11031268. Reaction included due to bidirectional BLAST with S. cerevisiae gene, added by getModelFromHomology
- 2-oxoadipic acid + L-glutamate <-> 2-oxoglutarate + L-2-aminoadipate in the cytoplasm. 2-aminoadipate transaminase (EC 2.6.1.39, 2.6.1.57, 2.6.1.7), encoded by YALI0E08360g or YALI0E20977g or YALI0E28787g. PMID 10714900, 19342587. Reaction included due to orthology and bidirectional BLAST with S. cerevisiae gene, added by getModelFromHomology
- 2-oxoglutarate + L-aspartate <-> L-glutamate + oxaloacetate in the cytoplasm. aspartate transaminase (EC 2.6.1.1), encoded by YALI0B02178g or YALI0F29337g. PMID 1859361. Reaction included due to bidirectional BLAST with S. cerevisiae gene, added by getModelFromHomology
- 3-(imidazol-4-yl)-2-oxopropyl dihydrogen phosphate + L-glutamate -> 2-oxoglutarate + L-histidinol phosphate in the cytoplasm. histidinol-phosphate transaminase (EC 2.6.1.9), encoded by YALI0E01254g. Reaction included due to orthology and bidirectional BLAST with S. cerevisiae gene, added by getModelFromHomology
- 2-oxoglutarate + erythro-4-hydroxy-L-glutamic acid -> L-glutamate + 4-hydroxy-2-oxoglutarate in the cytoplasm. L-erythro-4-hydroxyglutamate:2-oxoglutarate aminotransferase (EC 2.6.1.1), encoded by YALI0B02178g or YALI0F29337g. Reaction included due to bidirectional BLAST with S. cerevisiae gene, added by getModelFromHomology
- 2-oxoglutarate + L-phenylalanine <-> keto-phenylpyruvate + L-glutamate in the cytoplasm. phenylalanine transaminase (EC 2.6.1.39, 2.6.1.57), encoded by YALI0E20977g. PMID 9491082, 9491083. Reaction included due to orthology and bidirectional BLAST with S. cerevisiae gene, added by getModelFromHomology
- L-phenylalanine + pyruvate <-> keto-phenylpyruvate + L-alanine in the cytoplasm. phenylalanine transaminase (EC 2.6.1.57, 2.6.1.7), encoded by YALI0C05258g. PMID 9491082, 9491083. Reaction included due to orthology with S. cerevisiae gene, added by getModelFromHomology
- keto-phenylpyruvate + L-tryptophan -> indole-3-pyruvate + L-phenylalanine in the cytoplasm. tryptophan transaminase (EC 2.6.1.57, 2.6.1.7), encoded by YALI0C05258g. PMID 9491082, 9491083. Reaction included due to orthology with S. cerevisiae gene, added by getModelFromHomology
- 3-(4-hydroxyphenyl)pyruvate + L-alanine <-> L-tyrosine + pyruvate in the cytoplasm. tyrosine transaminase (EC 2.6.1.57, 2.6.1.7), encoded by YALI0C05258g. PMID 9491082, 9491083. Reaction included due to orthology with S. cerevisiae gene, added by getModelFromHomology
- 3-(4-hydroxyphenyl)pyruvate + L-glutamate <-> 2-oxoglutarate + L-tyrosine in the cytoplasm. tyrosine transaminase (EC 2.6.1.39, 2.6.1.57), encoded by YALI0E20977g. PMID 9491082, 9491083. Reaction included due to orthology and bidirectional BLAST with S. cerevisiae gene, added by getModelFromHomology
- 2-oxoglutarate + L-tryptophan -> indole-3-pyruvate + L-glutamate in the cytoplasm. tryptophan transaminase (EC 2.6.1.39, 2.6.1.57), encoded by YALI0E20977g. PMID 9491082, 9491083. Reaction included due to orthology and bidirectional BLAST with S. cerevisiae gene, added by getModelFromHomology
- ethanol + NAD -> acetaldehyde + H+ + NADH in the cytoplasm. alcohol dehydrogenase (ethanol to acetaldehyde) (EC 1.1.1.1), encoded by YALI0A15147g or YALI0A16379g or YALI0D25630g or YALI0E07766g or YALI0E17787g. PMID 12702265. Reaction included due to orthology with S. cerevisiae gene, added by getModelFromHomology
- acetaldehyde + H+ + NADH -> ethanol + NAD in the cytoplasm. alcohol dehydrogenase, (acetaldehyde to ethanol) (EC 1.1.1.1), encoded by YALI0A15147g or YALI0A16379g or YALI0D25630g or YALI0E07766g or YALI0E17787g. PMID 12499363.
- acetaldehyde + H2O + NAD -> acetate + H+ + NADH in the cytoplasm. acetaldehyde dehydrogenase (EC 1.2.1.3), encoded by YALI0C03025g or YALI0D07942g or YALI0E00264g or YALI0F04444g. Reaction included due to bidirectional BLAST with S. cerevisiae gene, added by getModelFromHomology
- L-glutamate + oxaloacetate -> 2-oxoglutarate + L-aspartate in the mitochondrion. aspartate transaminase (EC 2.6.1.1), encoded by YALI0B02178g or YALI0F29337g. PMID 1482685. Reaction included due to orthology with S. cerevisiae gene
- 2-oxoglutarate + erythro-4-hydroxy-L-glutamic acid -> L-glutamate + 4-hydroxy-2-oxoglutarate in the mitochondrion. L-erythro-4-hydroxyglutamate:2-oxoglutarate aminotransferase (EC 2.6.1.1), encoded by YALI0B02178g or YALI0F29337g. Reaction included due to orthology with S. cerevisiae gene
- 2-oxoglutarate + L-aspartate <-> L-glutamate + oxaloacetate in the peroxisome. aspartate transaminase (EC 2.6.1.1), encoded by YALI0B02178g or YALI0F29337g. PMID 9288922. Reaction included due to bidirectional BLAST with S. cerevisiae gene, added by getModelFromHomology
- 3-(4-hydroxyphenyl)pyruvate + L-glutamate -> 2-oxoglutarate + L-tyrosine in the peroxisome. tyrosine transaminase (EC 2.6.1.1), encoded by YALI0B02178g or YALI0F29337g. Reaction included due to bidirectional BLAST with S. cerevisiae gene, added by getModelFromHomology
- 2-oxoglutarate + erythro-4-hydroxy-L-glutamic acid -> 4-hydroxy-2-oxoglutarate + L-glutamate in the peroxisome. L-erythro-4-hydroxyglutamate:2-oxoglutarate aminotransferase (EC 2.6.1.1), encoded by YALI0B02178g or YALI0F29337g. Reaction included due to bidirectional BLAST with S. cerevisiae gene, added by getModelFromHomology

Genes: YALI0E08360g, YALI0E20977g, YALI0E28787g, YALI0A15147g, YALI0A16379g, YALI0D25630g, YALI0E07766g, YALI0E17787g, YALI0F09603g, YALI0C03025g, YALI0D07942g, YALI0E00264g, YALI0F04444g, YALI0B02178g, YALI0F29337g, YALI0E01254g, YALI0F26191g, YALI0C05258g